Phenylalanine metabolism in Helicobacter pylori HP250BFiii
Subsystem of AGORA2 Helicobacter pylori HP250BFiii, a genome-scale metabolic model of Helicobacter pylori HP250BFiii, version 2.01. It holds 10 reactions and 12 genes.
Reactions are grouped by the subsystem they have in other AGORA2 strains.

- D-Erythrose 4-phosphate + H2O + Phosphoenolpyruvate → 2-Dehydro-3-deoxy-D-arabino-heptonate 7-phosphate + phosphate in the cytoplasm. 3-deoxy-D-arabino-heptulosonate 7-phosphate synthetase (EC 4.1.2.15), encoded by unknown gene and HMPREF1445_RS04755 and unknown gene. MetaNetX MNXR1486.
- 2-Dehydro-3-deoxy-D-arabino-heptonate 7-phosphate → 3-Dehydroquinate + phosphate in the cytoplasm. 3-dehydroquinate synthase (EC 4.2.3.4), encoded by WP_001949917.1 or HMPREF1445_RS03950. MetaNetX MNXR1594.
- 3-Dehydroquinate → 3-Dehydroshikimate + H2O in the cytoplasm. 3-dehydroquinate dehydratase, irreversible (EC 4.2.1.10), encoded by HMPREF1445_RS03345 or WP_000699286.1. MetaNetX MNXR55233.
- 3-Dehydroshikimate + H+ + NADPH ⇌ NADP+ + Shikimate in the cytoplasm. shikimate dehydrogenase (EC 1.1.1.25), encoded by HMPREF1445_RS06905 or WP_001950065.1. MetaNetX MNXR55917.
- ATP + Shikimate → ADP + H+ + Shikimate 5-phosphate in the cytoplasm. shikimate kinase (EC 2.7.1.71), encoded by 1159073.3.88_1.peg. MetaNetX MNXR4842.
- Phosphoenolpyruvate + Shikimate 5-phosphate ⇌ 5-O-(1-Carboxyvinyl)-3-phosphoshikimate + phosphate in the cytoplasm. 3-phosphoshikimate 1-carboxyvinyltransferase (EC 2.5.1.19), encoded by 1159073.3.301_6.peg. MetaNetX MNXR4464.
- 5-O-(1-Carboxyvinyl)-3-phosphoshikimate → chorismate + phosphate in the cytoplasm. chorismate synthase (EC 4.2.3.5), encoded by 1159073.3.415_9.peg. MetaNetX MNXR1160.
- chorismate → Prephenate in the cytoplasm. chorismate mutase (EC 5.4.99.5), encoded by 1159073.3.1317_10.peg. MetaNetX MNXR1159.
- L-Arogenate + Oxaloacetate ⇌ L-aspartate + Prephenate in the cytoplasm. L-arogenate:2-oxoglutarate aminotransferase (EC 2.6.1.57), encoded by 1159073.3.408_21.peg. MetaNetX MNXR8691.
- 2-Oxoglutarate + L-phenylalanine ⇌ L-glutamate + keto-phenylpyruvate in the cytoplasm. Phenylalanine Transaminase (EC 2.6.1.1, 2.6.1.42, 2.6.1.5, 2.6.1.57, 2.6.1.58, 2.6.1.9), encoded by 1159073.3.408_21.peg. Rhea 25155; KEGG R00694; MetaNetX MNXR102631.